Arginine and proline metabolism in Moorella thermoacetica ATCC 39073
Subsystem of No description (dengxiao01/model_contorl), a genome-scale metabolic model of Moorella thermoacetica ATCC 39073. It holds 7 reactions and 7 genes.
The model file names no subsystems; reactions are grouped by the subsystem or pathway that their identifiers have in BiGG, VMH, KEGG or MetaCyc, so a group may be only a fragment of its pathway.

1. mnxr138059, EC 4.3.2.1
   H(+) + fumarate + L-arginine <-> N-(L-Arginino)succinate  (generic compartment 1)
   Genes: argH;Moth_2284
   Rhea 24020, 24021; KEGG R01086; MetaNetX MNXR138059

2. mnxr138060, EC 6.3.4.5
   L-aspartate + ATP + L-citrulline <-> diphosphate + N-(L-Arginino)succinate + AMP  (generic compartment 1)
   Genes: argG;Moth_2285
   Rhea 10932, 10933; KEGG R01954; MetaNetX MNXR138060

3. mnxr190583, EC 4.1.1.19, 4.1.1.50
   (S)-S-adenosyl-L-methionine + H(+) <-> S-adenosyl 3-(methylsulfanyl)propylamine + CO2  (generic compartment 1)
   Genes: speH;Moth_1282
   Rhea 15981, 15982; KEGG R00178; MetaNetX MNXR190583

4. mnxr95530, EC 1.2.1.38
   N-acetyl-L-glutamate 5-semialdehyde + NADP(+) + phosphate <-> N-acetyl-L-glutamyl 5-phosphate + H(+) + NADPH  (generic compartment 1)
   Genes: argC;Moth_2290
   Rhea 21588, 21589; KEGG R03443; MetaNetX MNXR95530

5. mnxr95256, EC 2.7.2.8
   N-acetyl-L-glutamyl 5-phosphate + ADP <-> ATP + N-acetyl-L-glutamate  (generic compartment 1)
   Genes: argB;Moth_2288
   Rhea 14629, 14630; KEGG R02649; MetaNetX MNXR95256

6. mnxr99896, EC 1.2.1.41
   L-glutamate 5-semialdehyde + NADP(+) + phosphate <-> L-glutamyl 5-phosphate + H(+) + NADPH  (generic compartment 1)
   Genes: proA;Moth_0563
   Rhea 19541, 19542; KEGG R03313; MetaNetX MNXR99896

7. mnxr100277, EC 2.7.2.11
   L-glutamyl 5-phosphate + ADP <-> ATP + L-glutamate  (generic compartment 1)
   Genes: proB;Moth_0562
   Rhea 14877, 14878; KEGG R00239; MetaNetX MNXR100277